One subsystem of Path2Models BMID000000140641, a genome-scale metabolic model of Acinetobacter baumannii MDR-ZJ06: 27 reactions and 18 genes.
The model assigns no subsystems; reactions are grouped by the KEGG pathway of their KEGG reaction, so a group may be only a fragment of its pathway. Arrows are two-way because the pipeline did not curate directions.

- H(+) + NADH(2-) + folate <-> dihydrofolate(2-) + NAD(+) in the intracellular. dihydrofolate:NAD+ oxidoreductase (EC 1.5.1.3), encoded by ABZJ_00498. KEGG R02235.
- H(+) + NADH(2-) + dihydrofolate(2-) <-> (6S)-5,6,7,8-tetrahydrofolate + NAD(+) in the intracellular. 5,6,7,8-tetrahydrofolate:NAD+ oxidoreductase (EC 1.5.1.3), encoded by ABZJ_00498. KEGG R00936.
- 2 H(+) + 2 NADH(2-) + folate <-> (6S)-5,6,7,8-tetrahydrofolate + 2 NAD(+) in the intracellular. 5,6,7,8-tetrahydrofolate:NAD+ oxidoreductase (EC 1.5.1.3), encoded by ABZJ_00498. KEGG R00937.
- H(+) + dihydrofolate(2-) + NADPH <-> NADP(+) + (6S)-5,6,7,8-tetrahydrofolate in the intracellular. 5,6,7,8-tetrahydrofolate:NADP+ oxidoreductase (EC 1.5.1.3), encoded by ABZJ_00498. KEGG R00939.
- H(+) + NADPH + folate <-> dihydrofolate(2-) + NADP(+) in the intracellular. dihydrofolate:NADP+ oxidoreductase (EC 1.5.1.3), encoded by ABZJ_00498. KEGG R02236.
- H(+) + dihydrofolate(2-) + ADP + phosphate <-> ATP + L-glutamate + 7,8-dihydropteroate in the intracellular. 7,8-dihydropteroate:L-glutamate ligase (ADP-forming) (EC 6.3.2.12, 6.3.2.17), encoded by ABZJ_03298. KEGG R02237.
- 2-Amino-4-hydroxy-6-hydroxymethyl-7,8-dihydropteridine diphosphate + 4-aminobenzoate <-> diphosphate(3-) + 7,8-dihydropteroate in the intracellular. 2-amino-4-hydroxy-6-hydroxymethyl-7,8-dihydropteridine-diphosphate:4-aminobenzoate 2-amino-4-hydroxydihydropteridine-6-methenyltransferase (EC 2.5.1.15), encoded by ABZJ_01291 or ABZJ_03109 or ABZJ_p00020. KEGG R03067.
- H2O + 7,8-dihydropteroate <-> 4-aminobenzoate + 2-amino-6-(hydroxymethyl)-7,8-dihydropteridin-4-ol in the intracellular. 2-amino-4-hydroxy-6-hydroxymethyl-7,8-dihydropteridine:4-aminobenzoate 2-amino-4-hydroxydihydropteridine-6-methenyltransferase (EC 2.5.1.15), encoded by ABZJ_01291 or ABZJ_03109 or ABZJ_p00020. KEGG R03066.
- H(+) + 2-Amino-4-hydroxy-6-hydroxymethyl-7,8-dihydropteridine diphosphate + AMP <-> ATP + 2-amino-6-(hydroxymethyl)-7,8-dihydropteridin-4-ol in the intracellular. ATP:2-amino-4-hydroxy-6-hydroxymethyl-7,8-dihydropteridine 6'-pyrophosphotransferase (EC 2.7.6.3), encoded by ABZJ_00622 or ABZJ_02494. KEGG R03503.
- 7,8-dihydroneopterin <-> glycolaldehyde + 2-amino-6-(hydroxymethyl)-7,8-dihydropteridin-4-ol in the intracellular. 2-amino-4-hydroxy-6-(D-erythro-1,2,3-trihydroxypropyl)-7,8-dihydropteridine glycolaldehyde-lyase (EC 4.1.2.25), encoded by ABZJ_02495. KEGG R03504.
- H(+) + pyruvate + 4-aminobenzoate <-> 4-amino-4-deoxychorismate(1-) in the intracellular. 4-amino-4-deoxychorismate pyruvate-lyase (EC 4.1.3.38), encoded by ABZJ_02989. KEGG R05553.
- chorismate(2-) + L-glutamine zwitterion <-> 4-amino-4-deoxychorismate(1-) + L-glutamate in the intracellular. chorismate:L-glutamine aminotransferase (EC 2.6.1.85), encoded by ABZJ_00668. KEGG R01716.
- Tetrahydrofolyl-[Glu](n) + ATP + L-glutamate <-> Tetrahydrofolyl-[Glu](n) + ADP + phosphate in the intracellular. Tetrahydrofolyl-[Glu](n):L-glutamate gamma-ligase (ADP-forming) (EC 6.3.2.17), encoded by ABZJ_03298. KEGG R04241.
- ATP + (6S)-5,6,7,8-tetrahydrofolate + L-glutamate <-> a tetrahydrofolate-glutamate + ADP + phosphate in the intracellular. Tetrahydrofolate:L-glutamate gamma-ligase (ADP-forming) (EC 6.3.2.17), encoded by ABZJ_03298. KEGG R00942.
- H2O + GTP <-> diphosphate(3-) + cyclic pyranopterin monophosphate hydrate in the intracellular. GTP 8,9-lyase (cyclic pyranopterin monophosphate-forming) (EC 4.1.99.18), encoded by ABZJ_02307. KEGG R09394.
- cyclic pyranopterin monophosphate hydrate + 2 a sulfur acceptor <-> Molybdopterin in the intracellular. R09395, encoded by ABZJ_02305. KEGG R09395.
- 2 H(+) + 2 NADPH + folate <-> 2 NADP(+) + (6S)-5,6,7,8-tetrahydrofolate in the intracellular. 5,6,7,8-tetrahydrofolate:NADP+ oxidoreductase (EC 1.5.1.3), encoded by ABZJ_00498. KEGG R00940.
- 3 H(+) + 7-cyano-7-deazaguanine + 2 NADPH <-> 7-ammoniomethyl-7-deazaguanine + 2 NADP(+) in the intracellular. 7-aminomethyl-7-carbaguanine:NADP+ oxidoreductase (EC 1.7.1.13), encoded by ABZJ_02706. KEGG R07605.
- H(+) + H2O + GTP <-> Formamidopyrimidine nucleoside triphosphate in the intracellular. GTP 8,9-hydrolase (EC 3.5.4.16), encoded by ABZJ_02755. KEGG R00428.
- H2O + Formamidopyrimidine nucleoside triphosphate <-> 2 H(+) + formate + triaminopyrimidine triphosphate in the intracellular. formamidopyrimidine nucleoside triphosphate amidohydrolase (EC 3.5.4.16), encoded by ABZJ_02755. KEGG R05046.
- H(+) + triaminopyrimidine triphosphate <-> 2,5-Diamino-6-(5'-triphosphoryl-3',4'-trihydroxy-2'-oxopentyl)- amino-4-oxopyrimidine in the intracellular. 2,5-Diaminopyrimidine nucleoside triphosphate mutase (EC 3.5.4.16), encoded by ABZJ_02755. KEGG R05048.
- H(+) + H2O + 7,8-dihydroneopterin 3'-triphosphate(4-) <-> 2,5-Diamino-6-(5'-triphosphoryl-3',4'-trihydroxy-2'-oxopentyl)- amino-4-oxopyrimidine in the intracellular. 2-Amino-4-hydroxy-6-(erythro-1,2,3-trihydroxypropyl) dihydropteridine triphosphate hydrolase (EC 3.5.4.16), encoded by ABZJ_02755. KEGG R04639.
- H(+) + H2O + 7-cyano-7-deazaguanine + ADP + phosphate <-> NH4(+) + ATP + 7-carboxy-7-deazaguanine in the intracellular. 7-carboxy-7-carbaguanine:ammonia ligase (ADP-forming) (EC 6.3.4.20), encoded by ABZJ_03000. KEGG R09978.
- H(+) + 6-carboxy-5,6,7,8-tetrahydropterin <-> NH4(+) + 7-carboxy-7-deazaguanine in the intracellular. 6-carboxy-5,6,7,8-tetrahydropterin ammonia-lyase (EC 4.3.99.3), encoded by ABZJ_02999. KEGG R10002.
- 3 H2O + 7,8-dihydroneopterin 3'-triphosphate(4-) <-> 2 H(+) + 3 phosphate + 7,8-dihydroneopterin in the intracellular. 2-Amino-4-hydroxy-6-(erythro-1,2,3-trihydroxypropyl) dihydropteridine triphosphate phosphohydrolase (alkaline optimum) (EC 3.1.3.1), encoded by ABZJ_03106. KEGG R04620.
- H(+) + triphosphate(4-) + 6-pyruvoyl-5,6,7,8-tetrahydropterin <-> H(+) + 7,8-dihydroneopterin 3'-triphosphate(4-) in the intracellular. 2-amino-4-hydroxy-6-(erythro-1,2,3-trihydroxypropyl) dihydropteridine triphosphate lyase (EC 4.2.3.12), encoded by ABZJ_01775. KEGG R04286.
- H(+) + H2O + 7,8-dihydroneopterin 3'-triphosphate(4-) <-> 2 H(+) + 6-carboxy-5,6,7,8-tetrahydropterin + triphosphate(4-) + acetaldehyde in the intracellular. 7,8-dihydroneopterin 3'-triphosphate acetaldehyde-lyase (6-carboxy-5,6,7,8-tetrahydropterin and triphosphate-forming) (EC 4.1.2.50), encoded by ABZJ_01775. KEGG R09959.

Subsystem: Folate biosynthesis